A KEGG organism pathway
Organism: Acinetobacter baumannii AB5075-UW (Prokaryotes > Bacteria > other Gammaproteobacteria > Acinetobacter)
The steps and any description are KEGG's general ones. This genome's genes are matched to them by orthology.

[Reactions]
* 2-[(2-Aminoethylcarbamoyl)methyl]-2-hydroxybutanedioate => 2-[(L-Alanin-3-ylcarbamoyl)methyl]-3-(2-aminoethylcarbamoyl)-2-hydroxypropanoate. ATP + 2-[(2-Aminoethylcarbamoyl)methyl]-2-hydroxybutanedioate + L-2,3-Diaminopropanoate <=> AMP + Diphosphate + 2-[(L-Alanin-3-ylcarbamoyl)methyl]-3-(2-aminoethylcarbamoyl)-2-hydroxypropanoate (R12311, EC 6.3.2.55). Catalysed by 2-[(L-alanin-3-ylcarbamoyl)methyl]-3-(2-aminoethylcarbamoyl)-2-hydroxypropanoate/diaminobutyryl-citryl-ethanolamine synthase: ABUW_2186.
* Links L-Aspartate 4-semialdehyde and L-2,4-Diaminobutanoate. L-Glutamate + L-Aspartate 4-semialdehyde <=> 2-Oxoglutarate + L-2,4-Diaminobutanoate (R06977, EC 2.6.1.76). Catalysed by diaminobutyrate-2-oxoglutarate transaminase: dat (ABUW_1109).
* Links L-2,4-Diaminobutanoate and 1,3-Diaminopropane. L-2,4-Diaminobutanoate <=> 1,3-Diaminopropane + CO2 (R07650, EC 4.1.1.86). Catalysed by L-2,4-diaminobutyrate decarboxylase: ddc (ABUW_1110).
* Cadaverine + FADH2 + Oxygen <=> N-Hydroxycadaverine + FAD + H2O (R13598, EC 1.14.13.-). Catalysed by putrescine/cadaverine/1,3-diaminopropane N-hydroxylase: basC (ABUW_1178), ABUW_2188.

[Other genes on the map]
* ABUW_2185: siderophore biosynthesis protein [K23375; EC 6.3.2.56, 6.3.2.-]

Name of this pathway: Biosynthesis of various siderophores - Acinetobacter baumannii AB5075-UW
KEGG pathway aban00975
Class: Metabolism > Biosynthesis of other secondary metabolites
